Metapenta model (FLAGlab/MetaPeNTACore): Histidine metabolism
Organism: an organism or community that the file does not name
12 reactions and 1 gene.
The model file names no subsystems; reactions are grouped by the subsystem or pathway that their identifiers have in BiGG, VMH, KEGG or MetaCyc, so a group may be only a fragment of its pathway.

- Hydantoin-5-propionate; + Hydrogen peroxide; <=> 4-Imidazolone-5-propanoate; + Oxygen; + H2O;. 4-imidazolone-5-propanoate:oxygen oxidoreductase, encoded by 1.14.13.-.
- L-Histidinal + H2O; + NAD+; <=> L-Histidine; + NADH; + H+;. L-histidinal:NAD+ oxidoreductase, no gene assigned.
- L-Histidinol + NAD+; <=> L-Histidinal + NADH; + H+;. L-histidinol:NAD+ oxidoreductase, no gene assigned.
- Imidazole-4-acetaldehyde; + NAD+; + H2O; <=> Imidazole-4-acetate; + NADH; + H+;. imidazole acetaldehyde:NAD+ oxidoreductase, no gene assigned.
- L-Histidinol phosphate + H2O; <=> L-Histidinol + Orthophosphate;. L-histidinol-phosphate phosphohydrolase, no gene assigned.
- 1-(5-Phospho-D-ribosyl)-ATP; + H2O; <=> Phosphoribosyl-AMP; + Diphosphate;. phosphoribosyl-ATP pyrophosphohydrolase, no gene assigned.
- 1-(5-Phospho-D-ribosyl)-ATP; + Diphosphate; <=> ATP; + 5-Phospho-alpha-D-ribose 1-diphosphate;. 1-(5-phospho-D-ribosyl)-ATP:diphosphate phospho-alpha-D-ribosyl-transferase, no gene assigned.
- Phosphoribosyl-AMP; + H2O; <=> 5-(5-Phospho-D-ribosylaminoformimino)-1-(5-phosphoribosyl)-imidazole-4-carboxamide;. 1-(5-phospho-D-ribosyl)-AMP 1,6-hydrolase, no gene assigned.
- 5-(5-Phospho-D-ribosylaminoformimino)-1-(5-phosphoribosyl)-imidazole-4-carboxamide; <=> N-(5'-Phospho-D-1'-ribulosylformimino)-5-amino-1-(5''-phospho-D-ribosyl)-4-imidazolecarboxamide;. N-(5'-phospho-D-ribosylformimino)-5-amino-1- (5''-phospho-D-ribosyl)-4-imidazolecarboxamide ketol-isomerase;, no gene assigned.
- N-(5'-Phospho-D-1'-ribulosylformimino)-5-amino-1-(5''-phospho-D-ribosyl)-4-imidazolecarboxamide; + L-Glutamine; <=> D-erythro-1-(Imidazol-4-yl)glycerol 3-phosphate; + 1-(5'-Phosphoribosyl)-5-amino-4-imidazolecarboxamide; + L-Glutamate;. 5-[(5-phospho-1-deoxy-D-ribulos-1-ylamino)methylideneamino]-1-(5-phospho-beta-D-ribosyl)imidazole-4-carboxamide D-erythro-1-(imidazol-4-yl)glycerol 3-phosphate-lyase (L-glutamine-hydrolysing; 5-amino-1-(5-phospho-beta-D-ribosyl)imidazole-4-carboxamide-forming), no gene assigned.
- L-Histidinol phosphate + 2-Oxoglutarate; <=> 3-(Imidazol-4-yl)-2-oxopropyl phosphate; + L-Glutamate;. 5-amino-2-oxopentanoate:2-oxoglutarate aminotransferase, no gene assigned.
- S-Adenosyl-L-methionine; + Carnosine; <=> S-Adenosyl-L-homocysteine; + beta-Alanyl-N(pi)-methyl-L-histidine;. S-adenosyl-L-methionine:carnosine N-methyltransferase, no gene assigned.